A KEGG organism pathway
Organism: Brevibacterium sp. BDJS002 (Prokaryotes > Bacteria > Actinomycetota > Brevibacterium)
Projected from a reference pathway through KEGG orthologs, so not all of it need apply to this organism.
Only part of this genome's gene assignments is listed here.

Reactions
* Benzaldehyde => Benzoate. Benzaldehyde + NAD+ + H2O <=> Benzoate + NADH + H+ (R01419, EC 1.2.1.28). Catalysed by benzaldehyde dehydrogenase (NAD): PGC08_04315.
* 3-Hydroxybenzaldehyde => 3-Hydroxybenzoate. 3-Hydroxybenzaldehyde + NAD+ + H2O <=> 3-Hydroxybenzoate + NADH + H+ (R07667, EC 1.2.1.28). Catalysed by benzaldehyde dehydrogenase (NAD): PGC08_04315.
* 4-Hydroxybenzaldehyde => 4-Hydroxybenzoate. 4-Hydroxybenzaldehyde + NAD+ + H2O <=> 4-Hydroxybenzoate + NADH + H+ (R01293, EC 1.2.1.28). Catalysed by benzaldehyde dehydrogenase (NAD): PGC08_04315.
* 4-Methylcatechol => 3-Methyl-cis,cis-hexadienedioate. 4-Methylcatechol + Oxygen <=> 3-Methyl-cis,cis-hexadienedioate (R05299, EC 1.13.11.1). Catalysed by catechol 1,2-dioxygenase: catA (PGC08_01885).

Name of this pathway: Toluene degradation - Brevibacterium sp. BDJS002
KEGG pathway breb00623
Class: Metabolism > Xenobiotics biodegradation and metabolism
